Cardiolipin Biosynthesis CL(13:0/15:0/i-15:0/24:0) (SMP0226084)

Organism: Homo sapiens
Category: Metabolite Pathway / Metabolic

Summary:
Cardiolipin (CL) is an important component of the inner mitochondrial membrane where it constitutes about 20% of the total lipid composition. It is essential for the optimal function of numerous enzymes that are involved in mitochondrial energy metabolism (Wikipedia). Cardiolipin biosynthesis occurs mainly in the mitochondria, but there also exists an alternative synthesis route for CDP-diacylglycerol that takes place in the endoplasmic reticulum. This second route may supplement this pathway. All membrane-localized enzymes are coloured dark green in the image. First, dihydroxyacetone phosphate (or glycerone phosphate) from glycolysis is used by the cytosolic enzyme glycerol-3-phosphate dehydrogenase [NAD(+)] to synthesize sn-glycerol 3-phosphate. Second, the mitochondrial outer membrane enzyme glycerol-3-phosphate acyltransferase esterifies an acyl-group to the sn-1 position of sn-glycerol 3-phosphate to form 1-acyl-sn-glycerol 3-phosphate (lysophosphatidic acid or LPA). Third, the enzyme 1-acyl-sn-glycerol-3-phosphate acyltransferase converts LPA into phosphatidic acid (PA or 1,2-diacyl-sn-glycerol 3-phosphate) by esterifying an acyl-group to the sn-2 position of the glycerol backbone. PA is then transferred to the inner mitochondrial membrane to continue cardiolipin synthesis. Fourth, magnesium-dependent phosphatidate cytidylyltransferase catalyzes the conversion of PA into CDP-diacylglycerol. Fifth, CDP-diacylglycerol--glycerol-3-phosphate 3-phosphatidyltransferase synthesizes phosphatidylglycerophosphate (PGP). Sixth, phosphatidylglycerophosphatase and protein-tyrosine phosphatase dephosphorylates PGP to form phosphatidylglycerol (PG). Last, cardiolipin synthase catalyzes the synthesis of cardiolipin by transferring a phosphatidyl group from a second CDP-diacylglycerol to PG. It requires a divalent metal cation cofactor.

Proteins:
Glycerol-3-phosphate dehydrogenase [NAD(+)], cytoplasmic (GPD1, P21695); 1-Acyl-sn-glycerol-3-phosphate acyltransferase epsilon (AGPAT5, Q9NUQ2); Phosphatidate cytidylyltransferase 2 (CDS2, O95674); CDP-diacylglycerol--glycerol-3-phosphate 3-phosphatidyltransferase, mitochondrial (PGS1, Q32NB8); Phosphatidylglycerophosphatase and protein-tyrosine phosphatase 1 (PTPMT1, Q8WUK0); Cardiolipin synthase (CRLS1, Q9UJA2); Glycerol-3-phosphate acyltransferase

Genes in the diagram:
GPAM

Metabolites:
Coenzyme A; Cytidine monophosphate; Cytidine triphosphate; Dihydroxyacetone phosphate; Glycerol 3-phosphate; Hydrogen Ion; NAD; NADH; Pentadecanoyl-CoA; PG(16:0/16:0); Phosphate; Pyrophosphate; Tridecanoyl-CoA; Water

Reactions among these elements:
1. Dihydroxyacetone phosphate + NADH => Glycerol 3-phosphate + NAD; enzyme: Glycerol-3-phosphate dehydrogenase [NAD(+)], cytoplasmic (GPD1)

References:
PMID 16678169, PMID 21173190, PMID 22409430, PMID 18238778, PMID 16460752, PMID 24549054, PMID 7772607, PMID 14702039, PMID 17974005